A KEGG organism pathway
Organism: Enterobacter sp. 638 (Prokaryotes > Bacteria > Enterobacteria > Enterobacter)
Derived from the reference map by orthology, which does not show that the pathway is active here.

[Genes]
* Ent638_1629: transcription-repair coupling factor [K03723; EC 5.6.2.4]
* Ent638_0261: Excinuclease ABC subunit A [K03701]
* Ent638_1271: Excinuclease ABC subunit B [K03702]
* Ent638_2500: Excinuclease ABC subunit C [K03703]
* Ent638_3979: ATP-dependent DNA helicase UvrD [K03657; EC 5.6.2.4]
* Ent638_4102: DNA polymerase I [K02335; EC 2.7.7.7]
* Ent638_0092: DNA ligase (NAD(+)) [K01972; EC 6.5.1.2]
* Ent638_2939: DNA ligase, NAD-dependent [K01972; EC 6.5.1.2]

This pathway is Nucleotide excision repair - Enterobacter sp. 638.
KEGG pathway ent03420
Class: Genetic Information Processing > Replication and repair
